One subsystem of AGORA2 Bacillus cereus BAG1X1 3, a genome-scale metabolic model of Bacillus cereus BAG1X1 3, version 2.01: 24 reactions and 23 genes.

reaction | equation | compartment | EC | gene rule | PMID
Alpha-Amylase, Extracellular (Strch1 -> Strch2) | 8 Water + starch, structure 1 (1,6-{7[1,4-Glc], 4[1,4-Glc]}) => 8 D-glucose + starch, structure 2 (1,6-{2[1,4-Glc], [1,4-Glc]}) | extracellular space | - | - | -
Oligo-1, 6-Glucosidase (Strch2 ->Strch3), Extracellular | Water + starch, structure 2 (1,6-{2[1,4-Glc], [1,4-Glc]}) => D-glucose + Maltose | extracellular space | - | - | -
Alpha-Amylase, Extracellular (Glygn2 -> Glygn4) | glycogen, structure 2 (glycogenin-1,6-{7[1,4-Glc], 4[1,4-Glc]}) + 8 Water => 8 D-glucose + glycogen, structure 4 (glycogenin-1,6-{2[1,4-Glc], [1,4-Glc]}) | extracellular space | - | - | -
Oligo-1, 6-Glucosidase (Glygn4 -> Glygn5), Extracellular | glycogen, structure 4 (glycogenin-1,6-{2[1,4-Glc], [1,4-Glc]}) + Water => D-glucose + glycogen, structure 5 (glycogenin-2[1,4-Glc]) | extracellular space | - | - | -
Glucoamylase, Extracellular (Glygn5 -> Malt) | glycogen, structure 5 (glycogenin-2[1,4-Glc]) + Water => Tyr-194 of apo-glycogenin protein (primer for glycogen synthesis) + Maltose | extracellular space | - | - | -
1,4-beta-D-Glucan glucohydrolase | cellobiose + Water => 2 D-glucose | cytosol | 3.2.1.21 | ICG_RS13100 or ICG_RS09265 | -
beta-glucosidase (methyl-alpha-D-glucoside) | Water + alpha-Methyl-D-glucoside <=> D-glucose + methanol | cytosol | 3.2.1.21 | ICG_RS09265 or ICG_RS13100 | -
beta-glucosidase | Water + beta-Methylglucoside <=> D-glucose + methanol | cytosol | 3.2.1.21 | ICG_RS09265 or ICG_RS13100 | -
Sucrose:sucrose 1F-beta-D-fructosyltransferase | 2 Sucrose <=> 1F-beta-D-Fructosylsucrose + D-glucose | cytosol | - | ICG_RS24290 or WP_000658379.1 or ICG_RS04410 or WP_001017141.1 | -
Maltodextrin glucosidase (dextrin) | Dextrin + 5 Water => 6 D-glucose | cytosol | 3.2.1.20 | WP_000415217.1 or WP_001044717.1 or ICG_RS07720 | -
glycogen synthase (ADPGlc) | ADP alpha-D-glucoside(2-) => ADP + Glycogen + proton | cytosol | 2.4.1.21 | ICG_RS03470 | -
glycogen phosphorylase | Glycogen + hydrogenphosphate => D-Glucose 1-phosphate | cytosol | - | WP_000494065.1 or ICG_RS03475 | -
3 phospho D glyceroyl phosphate alpha D glucose 1 phosphate 6 phosphotransferase | 3-Phospho-D-glyceroyl phosphate + D-Glucose 1-phosphate => 3-Phospho-D-glycerate + Alpha-D-Glucose 1,6-bisphosphate | cytosol | - | ICG_RS04870 | -
Glucose-1-phosphate cytidylyltransferase (EC 2.7.7.33) | CTP + D-Glucose 1-phosphate + proton <=> CDPglucose + Diphosphate | cytosol | 2.7.7.33 | ICG_RS11350 or WP_000648787.1 | -
D Glucose 1 phosphate D glucose 1 phosphate 6 phosphotransferase irreversible | 2 D-Glucose 1-phosphate + proton => Alpha-D-Glucose 1,6-bisphosphate + D-glucose | cytosol | - | WP_001227492.1 | -
Isomaltose 6-alpha-D-glucanohydrolase | Water + Isomaltose, Brachiose => 2 D-glucose | cytosol | 3.2.1.10 | ICG_RS07720 or WP_001044717.1 or WP_000415217.1 | -
Maltodextrin glucosidase (maltoheptaose) | Water + maltoheptaose => D-glucose + Maltohexaose | cytosol | 3.2.1.1 | WP_001044717.1 or WP_000415217.1 or ICG_RS07720 | -
Maltodextrin glucosidase (maltohexaose) | Water + Maltohexaose => D-glucose + maltopentaose | cytosol | 3.2.1.1 | ICG_RS07720 or WP_001044717.1 or WP_000415217.1 | -
Maltodextrin glucosidase (maltopentaose) | Water + maltopentaose => D-glucose + Maltotetraose | cytosol | 3.2.1.1 | ICG_RS07720 or WP_000415217.1 or WP_001044717.1 | -
Maltodextrin glucosidase (maltotetraose) | Water + Maltotetraose => D-glucose + maltotriose | cytosol | 3.2.1.1 | ICG_RS07720 or WP_001044717.1 or WP_000415217.1 | -
Maltodextrin Glucosidase (Maltotriose) | Water + maltotriose => D-glucose + Maltose | cytosol | 3.2.1.20 | ICG_RS07720 or WP_001044717.1 or WP_000415217.1 | -
Alpha-Glucosidase | Water + Maltose => 2 D-glucose | cytosol | 3.2.1.20 | (ICG_RS07720 or WP_000415217.1 or WP_001044717.1) or ICG_RS25145 | -
maltose O-acetyltransferase | Acetyl-CoA + Maltose <=> Acetyl-maltose + Coenzyme A | cytosol | 2.3.1.79 | (WP_000845602.1 or WP_000845592.1 or ICG_RS04545 or ICG_RS11445) or ICG_RS15290 | -
trehalose-6-phosphate hydrolase | Water + alpha,alpha-Trehalose 6-phosphate => D-Glucose 6-phosphate + D-glucose | cytosol | 3.2.1.93 | ICG_RS24120 | -

Subsystem: Starch and sucrose metabolism